Pantoea.dispersa_9_model (LanCong07/maize): Glycolysis / Gluconeogenesis
Organism: Pantoea dispersa
11 reactions and 7 genes.
The model file names no subsystems; reactions are grouped by the subsystem or pathway that their identifiers have in BiGG, VMH, KEGG or MetaCyc, so a group may be only a fragment of its pathway.

reaction | equation | compartment | EC | gene rule | PMID
Glucose-6-phosphate phosphatase | D-Glucose 6-phosphate + H2O => D-Glucose + Phosphate | cytosol | 3.1.3.58, 3.1.3.9 | bin2_fa_28 | -
Phosphofructokinase | ATP + D-Fructose 6-phosphate => ADP + D-Fructose 1,6-bisphosphate + H+ | cytosol | 2.7.1.11 | bin2_fa_50 | -
Fructose-bisphosphate aldolase | D-Fructose 1,6-bisphosphate <=> Dihydroxyacetone phosphate + Glyceraldehyde 3-phosphate | cytosol | 4.1.2.13 | - | -
Triose-phosphate isomerase | Dihydroxyacetone phosphate <=> Glyceraldehyde 3-phosphate | cytosol | 5.3.1.1 | - | -
Glyceraldehyde-3-phosphate dehydrogenase | Glyceraldehyde 3-phosphate + NAD+ + Phosphate <=> 3-Phospho-D-glyceroyl phosphate + H+ + NADH | cytosol | 1.2.1.12, 1.2.1.59 | bin2_fa_109 | -
Phosphoglycerate kinase | 3-Phospho-D-glycerate + ATP <=> 3-Phospho-D-glyceroyl phosphate + ADP | cytosol | 2.7.2.3 | - | -
1,4-alpha-glucan branching enzyme (glycogen -> bglycogen) | Glycogen C6H10O5 => Branching glycogen | cytosol | 2.4.1.18 | bin2_fa_13 | -
Glycogen debranching enzyme (bglycogen -> glycogen) | Branching glycogen => Glycogen C6H10O5 | cytosol | 2.4.1.18 | - | -
Pyruvate dehydrogenase | CoA + NAD+ + Pyruvate => Acetyl-CoA + CO2 + NADH | cytosol | 1.2.1.51, 1.2.4.1, 1.8.1.4, 2.3.1.12 | bin2_fa_110 | -
Phosphoenolpyruvate synthase | ATP + H2O + Pyruvate => AMP + 2 H+ + Phosphoenolpyruvate + Phosphate | cytosol | 2.7.9.2 | bin2_fa_72 | -
Pyruvate kinase | ADP + H+ + Phosphoenolpyruvate => ATP + Pyruvate | cytosol | 2.7.1.40 | bin2_fa_30 | -